Valine, leucine and isoleucine biosynthesis in Arabidopsis thaliana
Subsystem of manualGapfilling (sysbiolux/ISB705MetabolicNetworkModeling), a genome-scale metabolic model of Arabidopsis thaliana. It holds 15 reactions and 19 genes.

reaction | equation | compartment | EC | gene rule | PMID
L-Leucine:tRNA(Leu) ligase (AMP-forming) | ATP_c + L-Leucine + tRNA(Leu)_c -> AMP_c + L-Leucyl-tRNA(Leu)_c + Pyrophosphate_c | unknownCompartment3 | - | EMB2369 [AT4G04350] | -
3-Isopropylmalate:NAD+ oxidoreductase | (2R,3S)-3-Isopropylmalate + NAD+ -> (2S)-2-Isopropyl-3-oxosuccinate + H+_c + NADH | unknownCompartment3 | - | IMD3 [AT1G31180] or IMD2 [AT1G80560] | -
(R)-2,3-Dihydroxy-3-methylpentanoate:NADP+ oxidoreductase | (R)-3-Hydroxy-3-methyl-2-oxopentanoate + H+_c + NADPH -> (R)-2,3-Dihydroxy-3-methylpentanoate + NADP+ | unknownCompartment3 | - | AT3G58610 | -
(R)-2,3-Dihydroxy-3-methylpentanoate hydro-lyase | (R)-2,3-Dihydroxy-3-methylpentanoate -> (S)-3-Methyl-2-oxopentanoic acid + H2O_c | unknownCompartment3 | - | AT3G23940 | -
L-Isoleucine:2-oxoglutarate aminotransferase | (S)-3-Methyl-2-oxopentanoic acid + L-Glutamate_c -> 2-Oxoglutarate_c + L-Isoleucine | unknownCompartment3 | - | BCAT-2 [AT1G10070] or BCAT7 [AT1G50090] or AT1G50110 or BCAT4 [AT3G19710] or BCAT3 [AT3G49680] or ADCL [AT5G57850] | -
L-Isoleucine:tRNA(Ile) ligase (AMP-forming) | ATP_c + L-Isoleucine + tRNA(Ile)_c -> AMP_c + L-Isoleucyl-tRNA(Ile)_c + Pyrophosphate_c | unknownCompartment3 | - | AT4G10320 | -
3-Carboxy-3-hydroxy-4-methylpentanoate 3-methyl-2-oxobutanoate-lyase | 3-Methyl-2-oxobutanoic acid + Acetyl-CoA + H2O_c -> (2S)-2-Isopropylmalate + CoA_c | unknownCompartment3 | - | MAML-4 [AT1G18500] or IMS1 [AT1G74040] or MAM1 [AT5G23010] or IMS2 [AT5G23020] | -
(S)-2-Acetolactate pyruvate-lyase (carboxylating) | 2-(alpha-Hydroxyethyl)thiamine diphosphate + Pyruvate_c -> (S)-2-Acetolactate + Thiamin diphosphate_c | unknownCompartment3 | - | CSR1 [AT3G48560] | -
(S)-2-Acetolactate methylmutase | (S)-2-Acetolactate -> 3-Hydroxy-3-methyl-2-oxobutanoic acid | unknownCompartment3 | - | - | -
(R)-2,3-Dihydroxy-3-methylbutanoate:NADP+ oxidoreductase | 3-Hydroxy-3-methyl-2-oxobutanoic acid + NADPH -> (R)-2,3-Dihydroxy-3-methylbutanoate + NADP+ | unknownCompartment3 | - | AT3G58610 | -
(R)-2,3-Dihydroxy-3-methylbutanoate hydro-lyase | (R)-2,3-Dihydroxy-3-methylbutanoate -> 3-Methyl-2-oxobutanoic acid + H2O_c | unknownCompartment3 | - | AT3G23940 | -
L-Valine:2-oxoglutarate aminotransferase | 3-Methyl-2-oxobutanoic acid + L-Glutamate_c -> 2-Oxoglutarate_c + L-Valine | unknownCompartment3 | - | - | -
L-Valine:tRNAVal ligase (AMP-forming) | ATP_c + L-Valine + tRNA(Val)_c -> AMP_c + L-Valyl-tRNA(Val)_c + Pyrophosphate_c | unknownCompartment3 | - | TWN2 [AT1G14610] or DHAR3 [AT5G16710] | -
(S)-2-Aceto-2-hydroxybutanoate pyruvate-lyase (carboxylating) | 2-(alpha-Hydroxyethyl)thiamine diphosphate + 2-Oxobutanoate -> (S)-2-Aceto-2-hydroxybutanoate + Thiamin diphosphate_c | unknownCompartment3 | - | CSR1 [AT3G48560] | -
(S)-2-Aceto-2-hydroxybutanoate:NADP+ oxidoreductase (isomerizing) | (S)-2-Aceto-2-hydroxybutanoate -> (R)-3-Hydroxy-3-methyl-2-oxopentanoate | unknownCompartment3 | - | - | -